One subsystem of Fusarium_vanettenii_77-13-4_GCF_000151355.1-O--120.1550486941573 (zoey-rw/soil_microbe_GEMs), a genome-scale metabolic model of Fusarium vanettenii: 14 reactions and 6 genes.
The model file names no subsystems; reactions are grouped by the subsystem or pathway that their identifiers have in BiGG, VMH, KEGG or MetaCyc, so a group may be only a fragment of its pathway.

1. cytidine:orthophosphate D-ribosyltransferase (2.4.2.2)
   cytidine + phosphate ⇌ cytosine + alpha-D-ribose 1-phosphate(2-)  (cytosol)
   KEGG R02296

2. Cytosine aminohydrolase (3.5.4.1)
   cytosine + H2O + H+ → ammonium + uracil  (cytosol)
   KEGG R00974

3. uridine:phosphate D-ribosyltransferase (2.4.2.3)
   phosphate + uridine ⇌ alpha-D-ribose 1-phosphate(2-) + uracil  (cytosol)
   KEGG R01876

4. uracil hydro-lyase (adding D-ribose 5-phosphate pseudouridine-5'-phosphate-forming) (4.2.1.70), EC 5.4.99.-, 5.4.99.25, 5.4.99.44, 5.4.99.45
   aldehydo-D-ribose 5-phosphate(2-) + uracil → H2O + pseudouridine 5'-phosphate(2-)  (cytosol)
   Genes: XP_003047991.1
   KEGG R01055

5. ATP:UDP phosphotransferase (2.7.4.6)
   ATP(4-) + UDP(3-) ⇌ ADP(3-) + UTP(4-)  (cytosol)
   Genes: XP_003050557.1
   KEGG R00156

6. ATP:CDP phosphotransferase (2.7.4.6)
   ATP(4-) + CDP(3-) ⇌ ADP(3-) + CTP(4-)  (cytosol)
   Genes: XP_003050557.1
   KEGG R00570

7. ATP:dTDP phosphotransferase (2.7.4.6)
   ATP(4-) + dTDP(3-) ⇌ ADP(3-) + dTTP(4-)  (cytosol)
   Genes: XP_003050557.1
   KEGG R02093

8. ATP:dUDP phosphotransferase (2.7.4.6)
   ATP(4-) + dUDP(3-) ⇌ ADP(3-) + dUTP(4-)  (cytosol)
   Genes: XP_003050557.1
   KEGG R02331

9. ATP:dCDP phosphotransferase (2.7.4.6)
   ATP(4-) + dCDP(3-) ⇌ ADP(3-) + dCTP(4-)  (cytosol)
   Genes: XP_003050557.1
   KEGG R02326

10. ATP:dTMP phosphotransferase (2.7.4.9|2.7.4.12)
   ATP(4-) + dTMP(2-) ⇌ ADP(3-) + dTDP(3-)  (cytosol)
   Genes: XP_003046925.1
   KEGG R02094

11. dUTP:uridine 5'-phosphotransferase (2.7.1.48)
   dUTP(4-) + uridine ⇌ dUDP(3-) + H+ + UMP(2-)  (cytosol)
   Genes: XP_003045111.1
   KEGG R02332

12. ATP:UDP phosphotransferase (2.7.4.6)
   ATP(4-) + UDP(3-) ⇌ ADP(3-) + UTP(4-)  (mitochondrion)
   Genes: XP_003050557.1
   KEGG R00156

13. 2'-Deoxycytidine diphosphate:oxidized-thioredoxin 2'-oxidoreductase (1.17.4.1)
   CDP(3-) + reduced thioredoxin → dCDP(3-) + H2O + oxidized thioredoxin  (cytosol)
   Genes: XP_003051592.1
   KEGG R02024

14. NADPH:oxidized-thioredoxin oxidoreductase (1.8.1.9)
   NADPH(4-) + oxidized thioredoxin + H+ → NADP(3-) + reduced thioredoxin  (cytosol)
   Genes: XP_003054491.1
   KEGG R02016

Subsystem: Pyrimidine metabolism